batch_ecHMR2 (SysBioChalmers/EnzymeConstrained_humanModels): Pool reactions (part 1 of 2)
Organism: Homo sapiens
43 reactions and 18 genes.

1. HMR_0010
   1-acylglycerol-VLDL pool + H2O → fatty acid-LD-TG1 pool + glycerol  (cytosol)
   Genes: MGLL or ABHD12 or ABHD6

2. HMR_0685
   fatty acid-LD-TG1 pool → 0.0001 (10Z)-heptadecenoic acid + 0.0001 (11Z,14Z)-eicosadienoic acid + 0.0001 (11Z,14Z,17Z)-eicosatrienoic acid + 0.0001 (13Z)-eicosenoic acid + 0.0001 (13Z)-octadecenoic acid + 0.0001 (13Z,16Z)-docosadienoic acid + 0.0001 (4Z,7Z,10Z,13Z,16Z)-DPA + 0.0001 (6Z,9Z)-octadecadienoic acid + 0.0001 (6Z,9Z,12Z,15Z,18Z)-TPA + 0.0001 (6Z,9Z,12Z,15Z,18Z,21Z)-THA + 0.0001 (7Z)-octadecenoic acid + 0.0001 (7Z)-tetradecenoic acid + 0.0001 (9E)-tetradecenoic acid + 0.0001 (9Z,12Z,15Z,18Z)-TTA + 0.0001 (9Z,12Z,15Z,18Z,21Z)-TPA + 0.0001 10,13,16,19-docosatetraenoic acid + 0.0001 10,13,16-docosatriynoic acid + 0.0001 12,15,18,21-tetracosatetraenoic acid + 0.0001 13,16,19-docosatrienoic acid + 0.0001 7-palmitoleic acid + 0.0001 8,11-eicosadienoic acid + 0.0001 9-eicosenoic acid + 0.0001 9-heptadecylenic acid + 0.0001 adrenic acid + 0.0024 arachidonate + 0.0001 behenic acid + 0.0001 cerotic acid + 0.0001 cis-cetoleic acid + 0.0001 cis-erucic acid + 0.0001 cis-gondoic acid + 0.0208 cis-vaccenic acid + 0.0005 DHA + 0.0013 dihomo-gamma-linolenate + 0.0017 DPA + 0.0001 eicosanoate + 0.0001 elaidate + 0.0013 EPA + 0.0048 gamma-linolenate + 0.0001 henicosanoic acid + 0.0001 lauric acid + 0.0001 lignocerate + 0.0741 linoleate + 0.0037 linolenate + 0.0001 margaric acid + 0.0001 mead acid + 0.0096 myristic acid + 0.0001 nervonic acid + 0.0001 nonadecylic acid + 0.122 oleate + 0.0001 omega-3-arachidonic acid + 0.64 palmitate + 0.0286 palmitolate + 0.0001 pentadecylic acid + 0.0001 physeteric acid + 0.082 stearate + 0.0028 stearidonic acid + 0.0001 tricosanoic acid + 0.0001 tridecylic acid + 0.0001 ximenic acid  (cytosol)

3. (reversible)
   0.0005 (10Z)-heptadecenoic acid + 0.0005 (11Z,14Z)-eicosadienoic acid + 0.0005 (11Z,14Z,17Z)-eicosatrienoic acid + 0.0005 (13Z)-eicosenoic acid + 0.0005 (13Z)-octadecenoic acid + 0.0005 (13Z,16Z)-docosadienoic acid + 0.0039 (4Z,7Z,10Z,13Z,16Z)-DPA + 0.0005 (6Z,9Z)-octadecadienoic acid + 0.0005 (6Z,9Z,12Z,15Z,18Z)-TPA + 0.0005 (6Z,9Z,12Z,15Z,18Z,21Z)-THA + 0.0005 (7Z)-octadecenoic acid + 0.0005 (7Z)-tetradecenoic acid + 0.0005 (9E)-tetradecenoic acid + 0.0005 (9Z,12Z,15Z,18Z)-TTA + 0.0005 (9Z,12Z,15Z,18Z,21Z)-TPA + 0.0005 10,13,16,19-docosatetraenoic acid + 0.0005 10,13,16-docosatriynoic acid + 0.0005 12,15,18,21-tetracosatetraenoic acid + 0.0005 13,16,19-docosatrienoic acid + 0.0005 7-palmitoleic acid + 0.0005 8,11-eicosadienoic acid + 0.0005 9-eicosenoic acid + 0.0005 9-heptadecylenic acid + 0.0011 adrenic acid + 0.0709 arachidonate + 0.0005 behenic acid + 0.0005 cerotic acid + 0.0005 cis-cetoleic acid + 0.0005 cis-erucic acid + 0.0005 cis-gondoic acid + 0.0271 cis-vaccenic acid + 0.0252 DHA + 0.0228 dihomo-gamma-linolenate + 0.0056 DPA + 0.0005 eicosanoate + 0.0005 elaidate + 0.0109 EPA + 0.0036 gamma-linolenate + 0.0005 henicosanoic acid + 0.0005 lauric acid + 0.0005 lignocerate + 0.2479 linoleate + 0.0047 linolenate + 0.0005 margaric acid + 0.0005 mead acid + 0.0054 myristic acid + 0.0005 nervonic acid + 0.0005 nonadecylic acid + 0.1143 oleate + 0.0178 omega-3-arachidonic acid + 0.2781 palmitate + 0.0105 palmitolate + 0.0005 pentadecylic acid + 0.0005 physeteric acid + 0.1271 stearate + 0.0026 stearidonic acid + 0.0005 tricosanoic acid + 0.0005 tridecylic acid + 0.0005 ximenic acid → fatty acid-LD-PC pool  (cytosol)

4. HMR_0688
   fatty acid-LD-PC pool → 0.0005 (10Z)-heptadecenoic acid + 0.0005 (11Z,14Z)-eicosadienoic acid + 0.0005 (11Z,14Z,17Z)-eicosatrienoic acid + 0.0005 (13Z)-eicosenoic acid + 0.0005 (13Z)-octadecenoic acid + 0.0005 (13Z,16Z)-docosadienoic acid + 0.0039 (4Z,7Z,10Z,13Z,16Z)-DPA + 0.0005 (6Z,9Z)-octadecadienoic acid + 0.0005 (6Z,9Z,12Z,15Z,18Z)-TPA + 0.0005 (6Z,9Z,12Z,15Z,18Z,21Z)-THA + 0.0005 (7Z)-octadecenoic acid + 0.0005 (7Z)-tetradecenoic acid + 0.0005 (9E)-tetradecenoic acid + 0.0005 (9Z,12Z,15Z,18Z)-TTA + 0.0005 (9Z,12Z,15Z,18Z,21Z)-TPA + 0.0005 10,13,16,19-docosatetraenoic acid + 0.0005 10,13,16-docosatriynoic acid + 0.0005 12,15,18,21-tetracosatetraenoic acid + 0.0005 13,16,19-docosatrienoic acid + 0.0005 7-palmitoleic acid + 0.0005 8,11-eicosadienoic acid + 0.0005 9-eicosenoic acid + 0.0005 9-heptadecylenic acid + 0.0011 adrenic acid + 0.0709 arachidonate + 0.0005 behenic acid + 0.0005 cerotic acid + 0.0005 cis-cetoleic acid + 0.0005 cis-erucic acid + 0.0005 cis-gondoic acid + 0.0271 cis-vaccenic acid + 0.0252 DHA + 0.0228 dihomo-gamma-linolenate + 0.0056 DPA + 0.0005 eicosanoate + 0.0005 elaidate + 0.0109 EPA + 0.0036 gamma-linolenate + 0.0005 henicosanoic acid + 0.0005 lauric acid + 0.0005 lignocerate + 0.2479 linoleate + 0.0047 linolenate + 0.0005 margaric acid + 0.0005 mead acid + 0.0054 myristic acid + 0.0005 nervonic acid + 0.0005 nonadecylic acid + 0.1143 oleate + 0.0178 omega-3-arachidonic acid + 0.2781 palmitate + 0.0105 palmitolate + 0.0005 pentadecylic acid + 0.0005 physeteric acid + 0.1271 stearate + 0.0026 stearidonic acid + 0.0005 tricosanoic acid + 0.0005 tridecylic acid + 0.0005 ximenic acid  (cytosol)

5. (reversible)
   0.002 (10Z)-heptadecenoic acid + 0.002 (11Z,14Z)-eicosadienoic acid + 0.002 (11Z,14Z,17Z)-eicosatrienoic acid + 0.002 (13Z)-eicosenoic acid + 0.002 (13Z)-octadecenoic acid + 0.002 (13Z,16Z)-docosadienoic acid + 0.002 (4Z,7Z,10Z,13Z,16Z)-DPA + 0.002 (6Z,9Z)-octadecadienoic acid + 0.002 (6Z,9Z,12Z,15Z,18Z)-TPA + 0.002 (6Z,9Z,12Z,15Z,18Z,21Z)-THA + 0.002 (7Z)-octadecenoic acid + 0.002 (7Z)-tetradecenoic acid + 0.002 (9E)-tetradecenoic acid + 0.002 (9Z,12Z,15Z,18Z)-TTA + 0.002 (9Z,12Z,15Z,18Z,21Z)-TPA + 0.002 10,13,16,19-docosatetraenoic acid + 0.002 10,13,16-docosatriynoic acid + 0.002 12,15,18,21-tetracosatetraenoic acid + 0.002 13,16,19-docosatrienoic acid + 0.002 7-palmitoleic acid + 0.002 8,11-eicosadienoic acid + 0.002 9-eicosenoic acid + 0.002 9-heptadecylenic acid + 0.002 adrenic acid + 0.0136 arachidonate + 0.002 behenic acid + 0.002 cerotic acid + 0.002 cis-cetoleic acid + 0.002 cis-erucic acid + 0.002 cis-gondoic acid + 0.0453 cis-vaccenic acid + 0.003 DHA + 0.002 dihomo-gamma-linolenate + 0.002 DPA + 0.002 eicosanoate + 0.002 elaidate + 0.0068 EPA + 0.002 gamma-linolenate + 0.002 henicosanoic acid + 0.002 lauric acid + 0.002 lignocerate + 0.025 linoleate + 0.0075 linolenate + 0.002 margaric acid + 0.002 mead acid + 0.011 myristic acid + 0.002 nervonic acid + 0.002 nonadecylic acid + 0.061 oleate + 0.002 omega-3-arachidonic acid + 0.557 palmitate + 0.0358 palmitolate + 0.002 pentadecylic acid + 0.002 physeteric acid + 0.138 stearate + 0.002 stearidonic acid + 0.002 tricosanoic acid + 0.002 tridecylic acid + 0.002 ximenic acid → fatty acid-LD-SM pool  (cytosol)

6. HMR_0692
   fatty acid-LD-SM pool → 0.002 (10Z)-heptadecenoic acid + 0.002 (11Z,14Z)-eicosadienoic acid + 0.002 (11Z,14Z,17Z)-eicosatrienoic acid + 0.002 (13Z)-eicosenoic acid + 0.002 (13Z)-octadecenoic acid + 0.002 (13Z,16Z)-docosadienoic acid + 0.002 (4Z,7Z,10Z,13Z,16Z)-DPA + 0.002 (6Z,9Z)-octadecadienoic acid + 0.002 (6Z,9Z,12Z,15Z,18Z)-TPA + 0.002 (6Z,9Z,12Z,15Z,18Z,21Z)-THA + 0.002 (7Z)-octadecenoic acid + 0.002 (7Z)-tetradecenoic acid + 0.002 (9E)-tetradecenoic acid + 0.002 (9Z,12Z,15Z,18Z)-TTA + 0.002 (9Z,12Z,15Z,18Z,21Z)-TPA + 0.002 10,13,16,19-docosatetraenoic acid + 0.002 10,13,16-docosatriynoic acid + 0.002 12,15,18,21-tetracosatetraenoic acid + 0.002 13,16,19-docosatrienoic acid + 0.002 7-palmitoleic acid + 0.002 8,11-eicosadienoic acid + 0.002 9-eicosenoic acid + 0.002 9-heptadecylenic acid + 0.002 adrenic acid + 0.0136 arachidonate + 0.002 behenic acid + 0.002 cerotic acid + 0.002 cis-cetoleic acid + 0.002 cis-erucic acid + 0.002 cis-gondoic acid + 0.0453 cis-vaccenic acid + 0.003 DHA + 0.002 dihomo-gamma-linolenate + 0.002 DPA + 0.002 eicosanoate + 0.002 elaidate + 0.0068 EPA + 0.002 gamma-linolenate + 0.002 henicosanoic acid + 0.002 lauric acid + 0.002 lignocerate + 0.025 linoleate + 0.0075 linolenate + 0.002 margaric acid + 0.002 mead acid + 0.011 myristic acid + 0.002 nervonic acid + 0.002 nonadecylic acid + 0.061 oleate + 0.002 omega-3-arachidonic acid + 0.557 palmitate + 0.0358 palmitolate + 0.002 pentadecylic acid + 0.002 physeteric acid + 0.138 stearate + 0.002 stearidonic acid + 0.002 tricosanoic acid + 0.002 tridecylic acid + 0.002 ximenic acid  (cytosol)

7. HMR_0031
   0.19 1,2-diacylglycerol-LD-TAG pool + 0.0014 1-acyl-PE pool + 0.0024 1-radyl-2-acyl-sn-glycero-3-phosphocholine + 0.0006 2-lysolecithin pool + 0.005 cholesterol + 0.34 cholesterol-ester pool + 0.005 fatty acid-LD-TG1 pool + 0.0008 O-1-alk-1-enyl-2-acyl-sn-glycero-3-phosphoethanolamine + 0.0092 PC-LD pool + 0.0034 PE-LD pool + 0.0016 PI pool + 0.0002 PS-LD pool + 0.0004 SM pool + 0.44 TAG-LD pool → lipid droplet  (cytosol)
   Genes: PLIN3 or FITM1 or PLIN2 or PLIN4 or PLIN1 or BSCL2 or CIDEA or FITM2

8. HMR_0032
   lipid droplet → 0.19 1,2-diacylglycerol-LD-TAG pool + 0.0014 1-acyl-PE pool + 0.0024 1-radyl-2-acyl-sn-glycero-3-phosphocholine + 0.0006 2-lysolecithin pool + 0.005 cholesterol + 0.34 cholesterol-ester pool + 0.005 fatty acid-LD-TG1 pool + 0.0008 O-1-alk-1-enyl-2-acyl-sn-glycero-3-phosphoethanolamine + 0.0092 PC-LD pool + 0.0034 PE-LD pool + 0.0016 PI pool + 0.0002 PS-LD pool + 0.0004 SM pool + 0.44 TAG-LD pool  (cytosol)
   Genes: PRKACA or PRKACB or PRKACG or FABP4 or PPP1CA or PPP1CC or PPP1CB

9. HMR_0011
   0.5 fatty acid-chylomicron pool + 0.5 fatty acid-VLDL pool → fatty acid-uptake pool  (extracellular)

10. HMR_0012
   fatty acid-uptake pool → 0.0001 (10Z)-heptadecenoic acid + 0.0001 (11Z,14Z)-eicosadienoic acid + 0.0001 (11Z,14Z,17Z)-eicosatrienoic acid + 0.0001 (13Z)-eicosenoic acid + 0.0001 (13Z)-octadecenoic acid + 0.0001 (13Z,16Z)-docosadienoic acid + 0.0001 (4Z,7Z,10Z,13Z,16Z)-DPA + 0.0001 (6Z,9Z)-octadecadienoic acid + 0.0001 (6Z,9Z,12Z,15Z,18Z)-TPA + 0.0001 (6Z,9Z,12Z,15Z,18Z,21Z)-THA + 0.0001 (7Z)-octadecenoic acid + 0.0001 (7Z)-tetradecenoic acid + 0.0001 (9E)-tetradecenoic acid + 0.0001 (9Z,12Z,15Z,18Z)-TTA + 0.0001 (9Z,12Z,15Z,18Z,21Z)-TPA + 0.0001 10,13,16,19-docosatetraenoic acid + 0.0001 10,13,16-docosatriynoic acid + 0.0001 12,15,18,21-tetracosatetraenoic acid + 0.0001 13,16,19-docosatrienoic acid + 0.0001 7-palmitoleic acid + 0.0001 8,11-eicosadienoic acid + 0.0001 9-eicosenoic acid + 0.0001 9-heptadecylenic acid + 0.0001 adrenic acid + 0.0082 arachidonate + 0.0001 behenic acid + 0.0001 cerotic acid + 0.0001 cis-cetoleic acid + 0.0001 cis-erucic acid + 0.0001 cis-gondoic acid + 0.0001 cis-vaccenic acid + 0.0041 DHA + 0.002 dihomo-gamma-linolenate + 0.0001 DPA + 0.0001 eicosanoate + 0.0001 elaidate + 0.001 EPA + 0.0001 gamma-linolenate + 0.0001 henicosanoic acid + 0.0001 lauric acid + 0.0001 lignocerate + 0.1535 linoleate + 0.0092 linolenate + 0.0001 margaric acid + 0.0001 mead acid + 0.0338 myristic acid + 0.0001 nervonic acid + 0.0001 nonadecylic acid + 0.3837 oleate + 0.0001 omega-3-arachidonic acid + 0.3015 palmitate + 0.0522 palmitolate + 0.0001 pentadecylic acid + 0.0001 physeteric acid + 0.046 stearate + 0.0001 stearidonic acid + 0.0001 tricosanoic acid + 0.0001 tridecylic acid + 0.0001 ximenic acid  (extracellular)

11. HMR_0477
   0.5 bile-PC pool + 0.25 PC-LD pool + 0.25 PE-LD pool → phospholipids extracellular pool  (extracellular)

12. HMR_0545
   0.0001 (10Z)-heptadecenoyl-CoA + 0.0001 (11Z)-docosenoyl-CoA + 0.0001 (11Z)-eicosenoyl-CoA + 0.0001 (11Z,14Z)-eicosadienoyl-CoA + 0.0001 (11Z,14Z,17Z)-eicosatrienoyl-CoA + 0.0001 (13Z)-docosenoyl-CoA + 0.0001 (13Z)-eicosenoyl-CoA + 0.0001 (13Z)-octadecenoyl-CoA + 0.0001 (13Z,16Z)-docosadienoyl-CoA + 0.0001 (15Z)-tetracosenoyl-CoA + 0.0008 (4Z,7Z,10Z,13Z,16Z)-docosapentaenoyl-CoA + 0.0268 (4Z,7Z,10Z,13Z,16Z,19Z)-docosahexaenoyl-CoA + 0.0001 (5Z,8Z,11Z)-eicosatrienoyl-CoA + 0.0068 (5Z,8Z,11Z,14Z,17Z)-eicosapentaenoyl-CoA + 0.0001 (6Z,9Z)-octadecadienoyl-CoA + 0.0024 (6Z,9Z,12Z,15Z)-octadecatetraenoyl-CoA + 0.0001 (6Z,9Z,12Z,15Z,18Z)-tetracosapentaenoyl-CoA + 0.0001 (6Z,9Z,12Z,15Z,18Z,21Z)-tetracosahexaenoyl-CoA + 0.0001 (7Z)-octadecenoyl-CoA + 0.0001 (7Z)-tetradecenoyl-CoA + 0.0008 (7Z,10Z,13Z,16Z)-docosatetraenoyl-CoA + 0.0053 (7Z,10Z,13Z,16Z,19Z)-docosapentaenoyl-CoA + 0.0001 (8Z,11Z)-eicosadienoyl-CoA + 0.0001 (8Z,11Z,14Z,17Z)-eicosatetraenoyl-CoA + 0.0001 (9E)-octadecenoyl-CoA + 0.0001 (9E)-tetradecenoyl-CoA + 0.0001 (9Z,12Z,15Z,18Z)-tetracosatetraenoyl-CoA + 0.0001 (9Z,12Z,15Z,18Z,21Z)-tetracosapentaenoyl-CoA + 0.0001 10,13,16,19-docosatetraenoyl-CoA + 0.0001 10,13,16-docosatrienoyl-CoA + 0.0001 12,15,18,21-tetracosatetraenoyl-CoA + 0.0001 13,16,19-docosatrienoyl-CoA + 0.0001 5-tetradecenoyl-CoA + 0.0288 7-hexadecenoyl-CoA + 0.0001 9-eicosenoyl-CoA + 0.0001 9-heptadecenoyl-CoA + 0.0544 arachidonyl-CoA + 0.0241 cis-vaccenoyl-CoA + 0.0091 dihomo-gamma-linolenoyl-CoA + 0.0001 docosanoyl-CoA + 0.0001 eicosanoyl-CoA + 0.0048 gamma-linolenoyl-CoA + 0.0001 heneicosanoyl-CoA + 0.0001 heptadecanoyl-CoA + 0.0001 hexacosanoyl-CoA + 0.0001 hexacosenoyl-CoA + 0.0001 lauroyl-CoA + 0.0031 linolenoyl-CoA + 0.16 linoleoyl-CoA + 0.0174 myristoyl-CoA + 0.0001 nonadecanoyl-CoA + 0.2632 oleoyl-CoA + 0.0001 palmitoleoyl-CoA + 0.27 palmitoyl-CoA + 0.0001 pentadecanoyl-CoA + 0.118 stearoyl-CoA + 0.0001 tetracosanoyl-CoA + 0.0001 tricosanoyl-CoA + 0.0001 tridecanoyl-CoA → acyl-CoA-CL pool  (cytosol)

13. HMR_0546
   0.0001 (10Z)-heptadecenoyl-CoA + 0.0001 (11Z)-docosenoyl-CoA + 0.0001 (11Z)-eicosenoyl-CoA + 0.0001 (11Z,14Z)-eicosadienoyl-CoA + 0.0001 (11Z,14Z,17Z)-eicosatrienoyl-CoA + 0.0001 (13Z)-docosenoyl-CoA + 0.0001 (13Z)-eicosenoyl-CoA + 0.0001 (13Z)-octadecenoyl-CoA + 0.0001 (13Z,16Z)-docosadienoyl-CoA + 0.0001 (15Z)-tetracosenoyl-CoA + 0.0016 (4Z,7Z,10Z,13Z,16Z)-docosapentaenoyl-CoA + 0.0081 (4Z,7Z,10Z,13Z,16Z,19Z)-docosahexaenoyl-CoA + 0.0001 (5Z,8Z,11Z)-eicosatrienoyl-CoA + 0.0003 (5Z,8Z,11Z,14Z,17Z)-eicosapentaenoyl-CoA + 0.0001 (6Z,9Z)-octadecadienoyl-CoA + 0.0025 (6Z,9Z,12Z,15Z)-octadecatetraenoyl-CoA + 0.0001 (6Z,9Z,12Z,15Z,18Z)-tetracosapentaenoyl-CoA + 0.0001 (6Z,9Z,12Z,15Z,18Z,21Z)-tetracosahexaenoyl-CoA + 0.0001 (7Z)-octadecenoyl-CoA + 0.0001 (7Z)-tetradecenoyl-CoA + 0.0032 (7Z,10Z,13Z,16Z)-docosatetraenoyl-CoA + 0.0018 (7Z,10Z,13Z,16Z,19Z)-docosapentaenoyl-CoA + 0.0001 (8Z,11Z)-eicosadienoyl-CoA + 0.0001 (8Z,11Z,14Z,17Z)-eicosatetraenoyl-CoA + 0.0001 (9E)-octadecenoyl-CoA + 0.0001 (9E)-tetradecenoyl-CoA + 0.0001 (9Z,12Z,15Z,18Z)-tetracosatetraenoyl-CoA + 0.0001 (9Z,12Z,15Z,18Z,21Z)-tetracosapentaenoyl-CoA + 0.0001 10,13,16,19-docosatetraenoyl-CoA + 0.0001 10,13,16-docosatrienoyl-CoA + 0.0001 12,15,18,21-tetracosatetraenoyl-CoA + 0.0001 13,16,19-docosatrienoyl-CoA + 0.0001 5-tetradecenoyl-CoA + 0.0229 7-hexadecenoyl-CoA + 0.0001 9-eicosenoyl-CoA + 0.0001 9-heptadecenoyl-CoA + 0.0521 arachidonyl-CoA + 0.0217 cis-vaccenoyl-CoA + 0.0023 dihomo-gamma-linolenoyl-CoA + 0.0001 docosanoyl-CoA + 0.0001 eicosanoyl-CoA + 0.003 gamma-linolenoyl-CoA + 0.0001 heneicosanoyl-CoA + 0.0001 heptadecanoyl-CoA + 0.0001 hexacosanoyl-CoA + 0.0001 hexacosenoyl-CoA + 0.0001 lauroyl-CoA + 0.0119 linolenoyl-CoA + 0.281 linoleoyl-CoA + 0.0024 myristoyl-CoA + 0.0001 nonadecanoyl-CoA + 0.4226 oleoyl-CoA + 0.0001 palmitoleoyl-CoA + 0.12 palmitoyl-CoA + 0.0001 pentadecanoyl-CoA + 0.0384 stearoyl-CoA + 0.0001 tetracosanoyl-CoA + 0.0001 tricosanoyl-CoA + 0.0001 tridecanoyl-CoA → acyl-CoA-LD-TG2 pool  (cytosol)

14. HMR_0547
   0.0001 (10Z)-heptadecenoyl-CoA + 0.0001 (11Z)-docosenoyl-CoA + 0.0001 (11Z)-eicosenoyl-CoA + 0.0001 (11Z,14Z)-eicosadienoyl-CoA + 0.0001 (11Z,14Z,17Z)-eicosatrienoyl-CoA + 0.0001 (13Z)-docosenoyl-CoA + 0.0001 (13Z)-eicosenoyl-CoA + 0.0001 (13Z)-octadecenoyl-CoA + 0.0001 (13Z,16Z)-docosadienoyl-CoA + 0.0001 (15Z)-tetracosenoyl-CoA + 0.0011 (4Z,7Z,10Z,13Z,16Z)-docosapentaenoyl-CoA + 0.0221 (4Z,7Z,10Z,13Z,16Z,19Z)-docosahexaenoyl-CoA + 0.0001 (5Z,8Z,11Z)-eicosatrienoyl-CoA + 0.0035 (5Z,8Z,11Z,14Z,17Z)-eicosapentaenoyl-CoA + 0.0001 (6Z,9Z)-octadecadienoyl-CoA + 0.0026 (6Z,9Z,12Z,15Z)-octadecatetraenoyl-CoA + 0.0001 (6Z,9Z,12Z,15Z,18Z)-tetracosapentaenoyl-CoA + 0.0001 (6Z,9Z,12Z,15Z,18Z,21Z)-tetracosahexaenoyl-CoA + 0.0001 (7Z)-octadecenoyl-CoA + 0.0001 (7Z)-tetradecenoyl-CoA + 0.0022 (7Z,10Z,13Z,16Z)-docosatetraenoyl-CoA + 0.0038 (7Z,10Z,13Z,16Z,19Z)-docosapentaenoyl-CoA + 0.0001 (8Z,11Z)-eicosadienoyl-CoA + 0.0001 (8Z,11Z,14Z,17Z)-eicosatetraenoyl-CoA + 0.0001 (9E)-octadecenoyl-CoA + 0.0001 (9E)-tetradecenoyl-CoA + 0.0001 (9Z,12Z,15Z,18Z)-tetracosatetraenoyl-CoA + 0.0001 (9Z,12Z,15Z,18Z,21Z)-tetracosapentaenoyl-CoA + 0.0001 10,13,16,19-docosatetraenoyl-CoA + 0.0001 10,13,16-docosatrienoyl-CoA + 0.0001 12,15,18,21-tetracosatetraenoyl-CoA + 0.0001 13,16,19-docosatrienoyl-CoA + 0.0001 5-tetradecenoyl-CoA + 0.014 7-hexadecenoyl-CoA + 0.0001 9-eicosenoyl-CoA + 0.0001 9-heptadecenoyl-CoA + 0.0264 arachidonyl-CoA + 0.0194 cis-vaccenoyl-CoA + 0.0141 dihomo-gamma-linolenoyl-CoA + 0.0001 docosanoyl-CoA + 0.0001 eicosanoyl-CoA + 0.0081 gamma-linolenoyl-CoA + 0.0001 heneicosanoyl-CoA + 0.0001 heptadecanoyl-CoA + 0.0001 hexacosanoyl-CoA + 0.0001 hexacosenoyl-CoA + 0.0001 lauroyl-CoA + 0.0023 linolenoyl-CoA + 0.278 linoleoyl-CoA + 0.003 myristoyl-CoA + 0.0001 nonadecanoyl-CoA + 0.4519 oleoyl-CoA + 0.0001 palmitoleoyl-CoA + 0.0849 palmitoyl-CoA + 0.0001 pentadecanoyl-CoA + 0.0584 stearoyl-CoA + 0.0001 tetracosanoyl-CoA + 0.0001 tricosanoyl-CoA + 0.0001 tridecanoyl-CoA → acyl-CoA-LD-TG3 pool  (cytosol)

15. HMR_0548
   0.0005 (10Z)-heptadecenoyl-CoA + 0.0005 (11Z)-docosenoyl-CoA + 0.0005 (11Z)-eicosenoyl-CoA + 0.0005 (11Z,14Z)-eicosadienoyl-CoA + 0.0005 (11Z,14Z,17Z)-eicosatrienoyl-CoA + 0.0005 (13Z)-docosenoyl-CoA + 0.0005 (13Z)-eicosenoyl-CoA + 0.0005 (13Z)-octadecenoyl-CoA + 0.0005 (13Z,16Z)-docosadienoyl-CoA + 0.0005 (15Z)-tetracosenoyl-CoA + 0.0039 (4Z,7Z,10Z,13Z,16Z)-docosapentaenoyl-CoA + 0.0252 (4Z,7Z,10Z,13Z,16Z,19Z)-docosahexaenoyl-CoA + 0.0005 (5Z,8Z,11Z)-eicosatrienoyl-CoA + 0.0109 (5Z,8Z,11Z,14Z,17Z)-eicosapentaenoyl-CoA + 0.0005 (6Z,9Z)-octadecadienoyl-CoA + 0.0026 (6Z,9Z,12Z,15Z)-octadecatetraenoyl-CoA + 0.0005 (6Z,9Z,12Z,15Z,18Z)-tetracosapentaenoyl-CoA + 0.0005 (6Z,9Z,12Z,15Z,18Z,21Z)-tetracosahexaenoyl-CoA + 0.0005 (7Z)-octadecenoyl-CoA + 0.0005 (7Z)-tetradecenoyl-CoA + 0.0011 (7Z,10Z,13Z,16Z)-docosatetraenoyl-CoA + 0.0056 (7Z,10Z,13Z,16Z,19Z)-docosapentaenoyl-CoA + 0.0005 (8Z,11Z)-eicosadienoyl-CoA + 0.0178 (8Z,11Z,14Z,17Z)-eicosatetraenoyl-CoA + 0.0005 (9E)-octadecenoyl-CoA + 0.0005 (9E)-tetradecenoyl-CoA + 0.0005 (9Z,12Z,15Z,18Z)-tetracosatetraenoyl-CoA + 0.0005 (9Z,12Z,15Z,18Z,21Z)-tetracosapentaenoyl-CoA + 0.0005 10,13,16,19-docosatetraenoyl-CoA + 0.0005 10,13,16-docosatrienoyl-CoA + 0.0005 12,15,18,21-tetracosatetraenoyl-CoA + 0.0005 13,16,19-docosatrienoyl-CoA + 0.0005 5-tetradecenoyl-CoA + 0.0105 7-hexadecenoyl-CoA + 0.0005 9-eicosenoyl-CoA + 0.0005 9-heptadecenoyl-CoA + 0.0709 arachidonyl-CoA + 0.0271 cis-vaccenoyl-CoA + 0.0228 dihomo-gamma-linolenoyl-CoA + 0.0005 docosanoyl-CoA + 0.0005 eicosanoyl-CoA + 0.0036 gamma-linolenoyl-CoA + 0.0005 heneicosanoyl-CoA + 0.0005 heptadecanoyl-CoA + 0.0005 hexacosanoyl-CoA + 0.0005 hexacosenoyl-CoA + 0.0005 lauroyl-CoA + 0.0047 linolenoyl-CoA + 0.2479 linoleoyl-CoA + 0.0054 myristoyl-CoA + 0.0005 nonadecanoyl-CoA + 0.1143 oleoyl-CoA + 0.0005 palmitoleoyl-CoA + 0.2781 palmitoyl-CoA + 0.0005 pentadecanoyl-CoA + 0.1271 stearoyl-CoA + 0.0005 tetracosanoyl-CoA + 0.0005 tricosanoyl-CoA + 0.0005 tridecanoyl-CoA → acyl-CoA-LD-PC pool  (cytosol)

16. HMR_0549
   0.0005 (10Z)-heptadecenoyl-CoA + 0.0005 (11Z)-docosenoyl-CoA + 0.0005 (11Z)-eicosenoyl-CoA + 0.0005 (11Z,14Z)-eicosadienoyl-CoA + 0.0005 (11Z,14Z,17Z)-eicosatrienoyl-CoA + 0.0005 (13Z)-docosenoyl-CoA + 0.0005 (13Z)-eicosenoyl-CoA + 0.0005 (13Z)-octadecenoyl-CoA + 0.0005 (13Z,16Z)-docosadienoyl-CoA + 0.0005 (15Z)-tetracosenoyl-CoA + 0.0052 (4Z,7Z,10Z,13Z,16Z)-docosapentaenoyl-CoA + 0.0459 (4Z,7Z,10Z,13Z,16Z,19Z)-docosahexaenoyl-CoA + 0.0005 (5Z,8Z,11Z)-eicosatrienoyl-CoA + 0.0221 (5Z,8Z,11Z,14Z,17Z)-eicosapentaenoyl-CoA + 0.0005 (6Z,9Z)-octadecadienoyl-CoA + 0.0025 (6Z,9Z,12Z,15Z)-octadecatetraenoyl-CoA + 0.0005 (6Z,9Z,12Z,15Z,18Z)-tetracosapentaenoyl-CoA + 0.0005 (6Z,9Z,12Z,15Z,18Z,21Z)-tetracosahexaenoyl-CoA + 0.0005 (7Z)-octadecenoyl-CoA + 0.0005 (7Z)-tetradecenoyl-CoA + 0.0007 (7Z,10Z,13Z,16Z)-docosatetraenoyl-CoA + 0.0067 (7Z,10Z,13Z,16Z,19Z)-docosapentaenoyl-CoA + 0.0005 (8Z,11Z)-eicosadienoyl-CoA + 0.0163 (8Z,11Z,14Z,17Z)-eicosatetraenoyl-CoA + 0.0005 (9E)-octadecenoyl-CoA + 0.0005 (9E)-tetradecenoyl-CoA + 0.0005 (9Z,12Z,15Z,18Z)-tetracosatetraenoyl-CoA + 0.0005 (9Z,12Z,15Z,18Z,21Z)-tetracosapentaenoyl-CoA + 0.0005 10,13,16,19-docosatetraenoyl-CoA + 0.0005 10,13,16-docosatrienoyl-CoA + 0.0005 12,15,18,21-tetracosatetraenoyl-CoA + 0.0005 13,16,19-docosatrienoyl-CoA + 0.0005 5-tetradecenoyl-CoA + 0.0327 7-hexadecenoyl-CoA + 0.0005 9-eicosenoyl-CoA + 0.0005 9-heptadecenoyl-CoA + 0.2125 arachidonyl-CoA + 0.0285 cis-vaccenoyl-CoA + 0.0411 dihomo-gamma-linolenoyl-CoA + 0.0005 docosanoyl-CoA + 0.0005 eicosanoyl-CoA + 0.0011 gamma-linolenoyl-CoA + 0.0005 heneicosanoyl-CoA + 0.0005 heptadecanoyl-CoA + 0.0005 hexacosanoyl-CoA + 0.0005 hexacosenoyl-CoA + 0.0005 lauroyl-CoA + 0.0166 linolenoyl-CoA + 0.1312 linoleoyl-CoA + 0.0319 myristoyl-CoA + 0.0005 nonadecanoyl-CoA + 0.0619 oleoyl-CoA + 0.0005 palmitoleoyl-CoA + 0.1243 palmitoyl-CoA + 0.0005 pentadecanoyl-CoA + 0.1983 stearoyl-CoA + 0.0005 tetracosanoyl-CoA + 0.0005 tricosanoyl-CoA + 0.0005 tridecanoyl-CoA → acyl-CoA-LD-PE pool  (cytosol)

17. HMR_0550
   0.0005 (10Z)-heptadecenoyl-CoA + 0.0005 (11Z)-docosenoyl-CoA + 0.0005 (11Z)-eicosenoyl-CoA + 0.0005 (11Z,14Z)-eicosadienoyl-CoA + 0.0005 (11Z,14Z,17Z)-eicosatrienoyl-CoA + 0.0005 (13Z)-docosenoyl-CoA + 0.0005 (13Z)-eicosenoyl-CoA + 0.0005 (13Z)-octadecenoyl-CoA + 0.0005 (13Z,16Z)-docosadienoyl-CoA + 0.0005 (15Z)-tetracosenoyl-CoA + 0.0055 (4Z,7Z,10Z,13Z,16Z)-docosapentaenoyl-CoA + 0.0931 (4Z,7Z,10Z,13Z,16Z,19Z)-docosahexaenoyl-CoA + 0.0005 (5Z,8Z,11Z)-eicosatrienoyl-CoA + 0.0286 (5Z,8Z,11Z,14Z,17Z)-eicosapentaenoyl-CoA + 0.0005 (6Z,9Z)-octadecadienoyl-CoA + 0.0025 (6Z,9Z,12Z,15Z)-octadecatetraenoyl-CoA + 0.0005 (6Z,9Z,12Z,15Z,18Z)-tetracosapentaenoyl-CoA + 0.0005 (6Z,9Z,12Z,15Z,18Z,21Z)-tetracosahexaenoyl-CoA + 0.0005 (7Z)-octadecenoyl-CoA + 0.0005 (7Z)-tetradecenoyl-CoA + 0.0043 (7Z,10Z,13Z,16Z)-docosatetraenoyl-CoA + 0.0329 (7Z,10Z,13Z,16Z,19Z)-docosapentaenoyl-CoA + 0.0005 (8Z,11Z)-eicosadienoyl-CoA + 0.0174 (8Z,11Z,14Z,17Z)-eicosatetraenoyl-CoA + 0.0005 (9E)-octadecenoyl-CoA + 0.0005 (9E)-tetradecenoyl-CoA + 0.0005 (9Z,12Z,15Z,18Z)-tetracosatetraenoyl-CoA + 0.0005 (9Z,12Z,15Z,18Z,21Z)-tetracosapentaenoyl-CoA + 0.0005 10,13,16,19-docosatetraenoyl-CoA + 0.0005 10,13,16-docosatrienoyl-CoA + 0.0005 12,15,18,21-tetracosatetraenoyl-CoA + 0.0005 13,16,19-docosatrienoyl-CoA + 0.0005 5-tetradecenoyl-CoA + 0.0058 7-hexadecenoyl-CoA + 0.0005 9-eicosenoyl-CoA + 0.0005 9-heptadecenoyl-CoA + 0.2005 arachidonyl-CoA + 0.0131 cis-vaccenoyl-CoA + 0.0089 dihomo-gamma-linolenoyl-CoA + 0.0005 docosanoyl-CoA + 0.0005 eicosanoyl-CoA + 0.0011 gamma-linolenoyl-CoA + 0.0005 heneicosanoyl-CoA + 0.0005 heptadecanoyl-CoA + 0.0005 hexacosanoyl-CoA + 0.0005 hexacosenoyl-CoA + 0.0005 lauroyl-CoA + 0.0035 linolenoyl-CoA + 0.0177 linoleoyl-CoA + 0.0055 myristoyl-CoA + 0.0005 nonadecanoyl-CoA + 0.0323 oleoyl-CoA + 0.0005 palmitoleoyl-CoA + 0.0337 palmitoyl-CoA + 0.0005 pentadecanoyl-CoA + 0.4731 stearoyl-CoA + 0.0005 tetracosanoyl-CoA + 0.0005 tricosanoyl-CoA + 0.0005 tridecanoyl-CoA → acyl-CoA-LD-PS pool  (cytosol)

18. HMR_0551
   0.0005 (10Z)-heptadecenoyl-CoA + 0.0005 (11Z)-docosenoyl-CoA + 0.0005 (11Z)-eicosenoyl-CoA + 0.0005 (11Z,14Z)-eicosadienoyl-CoA + 0.0005 (11Z,14Z,17Z)-eicosatrienoyl-CoA + 0.0005 (13Z)-docosenoyl-CoA + 0.0005 (13Z)-eicosenoyl-CoA + 0.0005 (13Z)-octadecenoyl-CoA + 0.0005 (13Z,16Z)-docosadienoyl-CoA + 0.0005 (15Z)-tetracosenoyl-CoA + 0.0124 (4Z,7Z,10Z,13Z,16Z)-docosapentaenoyl-CoA + 0.0269 (4Z,7Z,10Z,13Z,16Z,19Z)-docosahexaenoyl-CoA + 0.0005 (5Z,8Z,11Z)-eicosatrienoyl-CoA + 0.0043 (5Z,8Z,11Z,14Z,17Z)-eicosapentaenoyl-CoA + 0.0005 (6Z,9Z)-octadecadienoyl-CoA + 0.0027 (6Z,9Z,12Z,15Z)-octadecatetraenoyl-CoA + 0.0005 (6Z,9Z,12Z,15Z,18Z)-tetracosapentaenoyl-CoA + 0.0005 (6Z,9Z,12Z,15Z,18Z,21Z)-tetracosahexaenoyl-CoA + 0.0005 (7Z)-octadecenoyl-CoA + 0.0005 (7Z)-tetradecenoyl-CoA + 0.0031 (7Z,10Z,13Z,16Z)-docosatetraenoyl-CoA + 0.0101 (7Z,10Z,13Z,16Z,19Z)-docosapentaenoyl-CoA + 0.0005 (8Z,11Z)-eicosadienoyl-CoA + 0.0179 (8Z,11Z,14Z,17Z)-eicosatetraenoyl-CoA + 0.0005 (9E)-octadecenoyl-CoA + 0.0005 (9E)-tetradecenoyl-CoA + 0.0005 (9Z,12Z,15Z,18Z)-tetracosatetraenoyl-CoA + 0.0005 (9Z,12Z,15Z,18Z,21Z)-tetracosapentaenoyl-CoA + 0.0005 10,13,16,19-docosatetraenoyl-CoA + 0.0005 10,13,16-docosatrienoyl-CoA + 0.0005 12,15,18,21-tetracosatetraenoyl-CoA + 0.0005 13,16,19-docosatrienoyl-CoA + 0.0005 5-tetradecenoyl-CoA + 0.0053 7-hexadecenoyl-CoA + 0.0005 9-eicosenoyl-CoA + 0.0005 9-heptadecenoyl-CoA + 0.2118 arachidonyl-CoA + 0.0266 cis-vaccenoyl-CoA + 0.0228 dihomo-gamma-linolenoyl-CoA + 0.0005 docosanoyl-CoA + 0.0005 eicosanoyl-CoA + 0.0012 gamma-linolenoyl-CoA + 0.0005 heneicosanoyl-CoA + 0.0005 heptadecanoyl-CoA + 0.0005 hexacosanoyl-CoA + 0.0005 hexacosenoyl-CoA + 0.0005 lauroyl-CoA + 0.0019 linolenoyl-CoA + 0.0678 linoleoyl-CoA + 0.0056 myristoyl-CoA + 0.0005 nonadecanoyl-CoA + 0.136 oleoyl-CoA + 0.0005 palmitoleoyl-CoA + 0.0678 palmitoyl-CoA + 0.0005 pentadecanoyl-CoA + 0.3553 stearoyl-CoA + 0.0005 tetracosanoyl-CoA + 0.0005 tricosanoyl-CoA + 0.0005 tridecanoyl-CoA → acyl-CoA-LD-PI pool  (cytosol)

19. HMR_0552
   0.002 (10Z)-heptadecenoyl-CoA + 0.002 (11Z)-docosenoyl-CoA + 0.002 (11Z)-eicosenoyl-CoA + 0.002 (11Z,14Z)-eicosadienoyl-CoA + 0.002 (11Z,14Z,17Z)-eicosatrienoyl-CoA + 0.002 (13Z)-docosenoyl-CoA + 0.002 (13Z)-eicosenoyl-CoA + 0.002 (13Z)-octadecenoyl-CoA + 0.002 (13Z,16Z)-docosadienoyl-CoA + 0.002 (15Z)-tetracosenoyl-CoA + 0.002 (4Z,7Z,10Z,13Z,16Z)-docosapentaenoyl-CoA + 0.003 (4Z,7Z,10Z,13Z,16Z,19Z)-docosahexaenoyl-CoA + 0.002 (5Z,8Z,11Z)-eicosatrienoyl-CoA + 0.0068 (5Z,8Z,11Z,14Z,17Z)-eicosapentaenoyl-CoA + 0.002 (6Z,9Z)-octadecadienoyl-CoA + 0.002 (6Z,9Z,12Z,15Z)-octadecatetraenoyl-CoA + 0.002 (6Z,9Z,12Z,15Z,18Z)-tetracosapentaenoyl-CoA + 0.002 (6Z,9Z,12Z,15Z,18Z,21Z)-tetracosahexaenoyl-CoA + 0.002 (7Z)-octadecenoyl-CoA + 0.002 (7Z)-tetradecenoyl-CoA + 0.002 (7Z,10Z,13Z,16Z)-docosatetraenoyl-CoA + 0.002 (7Z,10Z,13Z,16Z,19Z)-docosapentaenoyl-CoA + 0.002 (8Z,11Z)-eicosadienoyl-CoA + 0.002 (8Z,11Z,14Z,17Z)-eicosatetraenoyl-CoA + 0.002 (9E)-octadecenoyl-CoA + 0.002 (9E)-tetradecenoyl-CoA + 0.002 (9Z,12Z,15Z,18Z)-tetracosatetraenoyl-CoA + 0.002 (9Z,12Z,15Z,18Z,21Z)-tetracosapentaenoyl-CoA + 0.002 10,13,16,19-docosatetraenoyl-CoA + 0.002 10,13,16-docosatrienoyl-CoA + 0.002 12,15,18,21-tetracosatetraenoyl-CoA + 0.002 13,16,19-docosatrienoyl-CoA + 0.002 5-tetradecenoyl-CoA + 0.0358 7-hexadecenoyl-CoA + 0.002 9-eicosenoyl-CoA + 0.002 9-heptadecenoyl-CoA + 0.0136 arachidonyl-CoA + 0.0453 cis-vaccenoyl-CoA + 0.002 dihomo-gamma-linolenoyl-CoA + 0.002 docosanoyl-CoA + 0.002 eicosanoyl-CoA + 0.002 gamma-linolenoyl-CoA + 0.002 heneicosanoyl-CoA + 0.002 heptadecanoyl-CoA + 0.002 hexacosanoyl-CoA + 0.002 hexacosenoyl-CoA + 0.002 lauroyl-CoA + 0.0075 linolenoyl-CoA + 0.025 linoleoyl-CoA + 0.011 myristoyl-CoA + 0.002 nonadecanoyl-CoA + 0.061 oleoyl-CoA + 0.002 palmitoleoyl-CoA + 0.557 palmitoyl-CoA + 0.002 pentadecanoyl-CoA + 0.138 stearoyl-CoA + 0.002 tetracosanoyl-CoA + 0.002 tricosanoyl-CoA + 0.002 tridecanoyl-CoA → acyl-CoA-LD-SM pool  (cytosol)

20. HMR_0553
   0.0001 (10Z)-heptadecenoyl-CoA + 0.0001 (11Z)-docosenoyl-CoA + 0.0001 (11Z)-eicosenoyl-CoA + 0.0001 (11Z,14Z)-eicosadienoyl-CoA + 0.0001 (11Z,14Z,17Z)-eicosatrienoyl-CoA + 0.0001 (13Z)-docosenoyl-CoA + 0.0001 (13Z)-eicosenoyl-CoA + 0.0001 (13Z)-octadecenoyl-CoA + 0.0001 (13Z,16Z)-docosadienoyl-CoA + 0.0001 (15Z)-tetracosenoyl-CoA + 0.0016 (4Z,7Z,10Z,13Z,16Z)-docosapentaenoyl-CoA + 0.0081 (4Z,7Z,10Z,13Z,16Z,19Z)-docosahexaenoyl-CoA + 0.0001 (5Z,8Z,11Z)-eicosatrienoyl-CoA + 0.0003 (5Z,8Z,11Z,14Z,17Z)-eicosapentaenoyl-CoA + 0.0001 (6Z,9Z)-octadecadienoyl-CoA + 0.0025 (6Z,9Z,12Z,15Z)-octadecatetraenoyl-CoA + 0.0001 (6Z,9Z,12Z,15Z,18Z)-tetracosapentaenoyl-CoA + 0.0001 (6Z,9Z,12Z,15Z,18Z,21Z)-tetracosahexaenoyl-CoA + 0.0001 (7Z)-octadecenoyl-CoA + 0.0001 (7Z)-tetradecenoyl-CoA + 0.0032 (7Z,10Z,13Z,16Z)-docosatetraenoyl-CoA + 0.0018 (7Z,10Z,13Z,16Z,19Z)-docosapentaenoyl-CoA + 0.0001 (8Z,11Z)-eicosadienoyl-CoA + 0.0001 (8Z,11Z,14Z,17Z)-eicosatetraenoyl-CoA + 0.0001 (9E)-octadecenoyl-CoA + 0.0001 (9E)-tetradecenoyl-CoA + 0.0001 (9Z,12Z,15Z,18Z)-tetracosatetraenoyl-CoA + 0.0001 (9Z,12Z,15Z,18Z,21Z)-tetracosapentaenoyl-CoA + 0.0001 10,13,16,19-docosatetraenoyl-CoA + 0.0001 10,13,16-docosatrienoyl-CoA + 0.0001 12,15,18,21-tetracosatetraenoyl-CoA + 0.0001 13,16,19-docosatrienoyl-CoA + 0.0001 5-tetradecenoyl-CoA + 0.0229 7-hexadecenoyl-CoA + 0.0001 9-eicosenoyl-CoA + 0.0001 9-heptadecenoyl-CoA + 0.0521 arachidonyl-CoA + 0.0217 cis-vaccenoyl-CoA + 0.0023 dihomo-gamma-linolenoyl-CoA + 0.0001 docosanoyl-CoA + 0.0001 eicosanoyl-CoA + 0.003 gamma-linolenoyl-CoA + 0.0001 heneicosanoyl-CoA + 0.0001 heptadecanoyl-CoA + 0.0001 hexacosanoyl-CoA + 0.0001 hexacosenoyl-CoA + 0.0001 lauroyl-CoA + 0.0119 linolenoyl-CoA + 0.281 linoleoyl-CoA + 0.0024 myristoyl-CoA + 0.0001 nonadecanoyl-CoA + 0.4226 oleoyl-CoA + 0.0001 palmitoleoyl-CoA + 0.12 palmitoyl-CoA + 0.0001 pentadecanoyl-CoA + 0.0384 stearoyl-CoA + 0.0001 tetracosanoyl-CoA + 0.0001 tricosanoyl-CoA + 0.0001 tridecanoyl-CoA → acyl-CoA-bile-PC pool  (cytosol)